Lysine biosynthesis in Roseburia hominis (strain DSM 16839 / NCIMB 14029 / A2-183)
Subsystem of Path2Models BMID000000140592, a genome-scale metabolic model of Roseburia hominis (strain DSM 16839 / NCIMB 14029 / A2-183). It holds 16 reactions and 29 genes.
The model assigns no subsystems; reactions are grouped by the KEGG pathway of their KEGG reaction, so a group may be only a fragment of its pathway. Arrows are two-way because the pipeline did not curate directions.

reaction | equation | compartment | EC | gene rule | PMID
ATP:L-aspartate 4-phosphotransferase | ATP + L-aspartate(1-) ⇌ 4-phosphonato-L-aspartic acid(2-) + ADP | intracellular | 2.7.2.4 | RHOM_RS12305 or MetaCyc_GHYQ_2557_MONOMER | -
L-Aspartate-4-semialdehyde:NADP+ oxidoreductase (phosphorylating) | H(+) + 4-phosphonato-L-aspartic acid(2-) + NADPH ⇌ L-aspartate 4-semialdehyde + NADP(+) + phosphate | intracellular | 1.2.1.11 | asd or MetaCyc_GHYQ_1953_MONOMER or MetaCyc_GHYQ_1746_MONOMER | -
L-Homoserine:NAD+ oxidoreductase | H(+) + NADH(2-) + L-aspartate 4-semialdehyde ⇌ L-homoserine zwitterion + NAD(+) | intracellular | 1.1.1.3 | RHOM_RS02550 | -
L-homoserine:NADP+ oxidoreductase | H(+) + L-aspartate 4-semialdehyde + NADPH ⇌ L-homoserine zwitterion + NADP(+) | intracellular | 1.1.1.3 | RHOM_RS02550 or MetaCyc_GHYQ_531_MONOMER | -
2,3,4,5-Tetrahydrodipicolinate:NADP+ oxidoreductase | H(+) + NADPH + (S)-2,3-dihydrodipicolinate ⇌ (S)-2,3,4,5-tetrahydrodipicolinate(2-) + NADP(+) | intracellular | 1.3.1.26 | dapB | -
LL-2,6-diaminoheptanedioate:2-oxoglutarate aminotransferase | H(+) + H2O + (S)-2,3,4,5-tetrahydrodipicolinate(2-) + L-glutamate ⇌ 2-oxoglutarate + (2S,6S)-2,6-diaminopimelic acid dizwitterion | intracellular | 2.6.1.83 | RHOM_RS05205 or MetaCyc_GHYQ_1090_MONOMER | -
LL-2,6-Diaminoheptanedioate 2-epimerase | (2S,6S)-2,6-diaminopimelic acid dizwitterion ⇌ meso-2,6-diaminopimelic acid dizwitterion | intracellular | 5.1.1.7 | dapF or dapF or MetaCyc_GHYQ_1856_MONOMER or MetaCyc_GHYQ_2248_MONOMER | -
meso-2,6-diaminoheptanedioate carboxy-lyase (L-lysine-forming) | H(+) + meso-2,6-diaminopimelic acid dizwitterion ⇌ CO(2) + L-lysinium(1+) | intracellular | 4.1.1.20 | RHOM_RS05325 or RHOM_RS05435 or RHOM_RS11680 or MetaCyc_GHYQ_1115_MONOMER or MetaCyc_GHYQ_1138_MONOMER or MetaCyc_GHYQ_2427_MONOMER | -
N6-(L-1,3-Dicarboxypropyl)-L-lysine:NAD+ oxidoreductase (L-lysine-forming) | H2O + L-saccharopine + NAD(+) ⇌ H(+) + NADH(2-) + 2-oxoglutarate + L-lysinium(1+) | intracellular | 1.5.1.7 | RHOM_RS05285 | -
N-Succinyl-L-2,6-diaminoheptanedioate:2-oxoglutarate amino-transferase | L-2-succinylamino-6-oxoheptanedioate(3-) + L-glutamate ⇌ N-(3-carboxylatopropionyl)-LL-2,6-diaminopimelate(2-) + 2-oxoglutarate | intracellular | 2.6.1.17 | RHOM_RS05495 | -
2,3,4,5-Tetrahydrodipicolinate:NAD+ oxidoreductase | H(+) + NADH(2-) + (S)-2,3-dihydrodipicolinate ⇌ (S)-2,3,4,5-tetrahydrodipicolinate(2-) + NAD(+) | intracellular | 1.3.1.26 | dapB | -
R04336 | H(+) + H2O + (S)-2,3,4,5-tetrahydrodipicolinate(2-) ⇌ (S)-2-amino-6-oxopimelate | intracellular | 3.5.99.- | - | -
UDP-N-acetylmuramoyl-L-alanyl-D-glutamate:(L)-meso-2,6-diaminoheptanedioate gamma-ligase (ADP-forming) | H(+) + UDP-N-acetylmuramoyl-L-alanyl-D-gamma-glutamyl-meso-2,6-diaminoheptanedioate(4-) + ADP + phosphate ⇌ ATP + meso-2,6-diaminopimelic acid dizwitterion + UDP-N-acetylmuramoyl-L-alanyl-D-glutamate(4-) | intracellular | 6.3.2.13 | RHOM_RS10790 or MetaCyc_GHYQ_2035_MONOMER or MetaCyc_GHYQ_2247_MONOMER | -
L-aspartate-4-semialdehyde hydro-lyase [adding pyruvate and cyclizing; (2S,4S)-4-hydroxy-2,3,4,5-tetrahydrodipicolinate-forming] | pyruvate + L-aspartate 4-semialdehyde ⇌ H(+) + H2O + (4S)-4-hydroxy-2,3,4,5-tetrahydro-(2S)-dipicolinate | intracellular | 4.3.3.-, 4.3.3.7 | dapA or MetaCyc_GHYQ_1099_MONOMER | -
UDP-N-acetylmuramoyl-L-alanyl-D-glutamyl-meso-2,6-diaminoheptanedioate:D-alanyl-D-alanine ligase(ADP-forming) | H(+) + UDP-N-acetylmuramoyl-L-alanyl-D-glutamyl-6-carboxy-L-lysyl-D-alanyl-D-alanine + ADP + phosphate ⇌ UDP-N-acetylmuramoyl-L-alanyl-D-gamma-glutamyl-meso-2,6-diaminoheptanedioate(4-) + ATP + D-alanyl-D-alanine | intracellular | 6.3.2.10, 6.3.2.15 | RHOM_RS02145 or MetaCyc_GHYQ_447_MONOMER | -
2-Hydroxybutane-1,2,4-tricarboxylate hydro-lyase | H2O + but-1-ene-1,2,4-tricarboxylate ⇌ (2R)-homocitrate | intracellular | 4.2.1.114, 4.2.1.36, 4.2.1.79 | RHOM_RS15430 | -

Genes: RHOM_RS12305, MetaCyc_GHYQ_2557_MONOMER, asd, MetaCyc_GHYQ_1953_MONOMER, MetaCyc_GHYQ_1746_MONOMER, RHOM_RS02550, MetaCyc_GHYQ_531_MONOMER, RHOM_RS05205, MetaCyc_GHYQ_1090_MONOMER, RHOM_RS02145, MetaCyc_GHYQ_447_MONOMER, dapA, MetaCyc_GHYQ_1099_MONOMER, dapB, RHOM_RS05495, dapF, MetaCyc_GHYQ_1856_MONOMER, MetaCyc_GHYQ_2248_MONOMER, RHOM_RS05325, RHOM_RS05435, RHOM_RS11680, MetaCyc_GHYQ_1115_MONOMER, MetaCyc_GHYQ_1138_MONOMER, MetaCyc_GHYQ_2427_MONOMER, RHOM_RS05285, RHOM_RS10790, MetaCyc_GHYQ_2035_MONOMER, MetaCyc_GHYQ_2247_MONOMER, RHOM_RS15430